SRR9222178.asm1 (Gibbons-Lab/2021_microbiome_course_data): Nitrogen metabolism
Organism: an organism or community that the file does not name
16 reactions and 20 genes.
The model file names no subsystems; reactions are grouped by the subsystem or pathway that their identifiers have in BiGG, VMH, KEGG or MetaCyc, so a group may be only a fragment of its pathway.

1. Agmatine deaminase (AGMDA), EC 3.5.3.12
   Agmatine + H2O -> N-Carbamoylputrescine + Ammonium  (cytosol)

2. N-carbamoylputrescine amidohydrolase (CBPAH)
   N-Carbamoylputrescine + 2 H2O + H+ -> Bicarbonate + Ammonium + Putrescine  (cytosol)
   Genes: k141_222_11

3. Allantoinase (ALLTN), EC 3.5.2.5
   Allantoin + H2O -> Allantoate + H+  (cytosol)
   Genes: k141_182_8 or k141_62_2

4. L-glutamate ferredoxin oxidoreductase (GLMS_syn), EC 1.4.7.1
   2-Oxoglutarate + 2 Reduced ferredoxin + L-Glutamine + 2 H+ -> 2 Oxidized ferredoxin + 2 L-Glutamate  (cytosol)
   Genes: k141_135_26

5. Carboxylic acid dissociation (H2CO3D)
   CO2 + H2O <-> Carbonic acid  (cytosol)
   Genes: k141_118_29

6. NADH:flavorubredoxin oxidoreductase (NHFRBO), EC 1.7.1.14
   H+ + Nicotinamide adenine dinucleotide - reduced + 2 Nitric oxide -> H2O + Nitrous oxide + Nicotinamide adenine dinucleotide  (cytosol)
   Genes: k141_78_63

7. Nitrate reductase (Ubiquinol-8) (NO3R1bpp)
   Nitrate [periplasm] + Ubiquinol-8 [cytosol] -> H2O [periplasm] + Nitrite [periplasm] + Ubiquinone-8 [cytosol]
   Genes: k141_51_8 or (k141_51_6 and k141_51_7 and k141_51_8)

8. Nitrite Reductase (Ubiquinole-8, periplasm) (NTRIR3pp)
   2 H+ [periplasm] + Nitrite [periplasm] + 3 Ubiquinol-8 [cytosol] -> 2 H2O [periplasm] + Ammonium [periplasm] + 3 Ubiquinone-8 [cytosol]
   Genes: (k141_135_17 and k141_182_217 and k141_225_6) or (k141_135_17 and k141_225_6 and k141_61_1)

9. Nitrite Reductase (Menaquinole-8, periplasm) (NTRIR4pp)
   2 H+ [periplasm] + 3 Menaquinol 8 [cytosol] + Nitrite [periplasm] -> 2 H2O [periplasm] + 3 Menaquinone 8 [cytosol] + Ammonium [periplasm]
   Genes: (k141_135_17 and k141_182_217 and k141_225_6) or (k141_135_17 and k141_225_6 and k141_61_1)

10. Nitrate reductase (Menaquinol-8) (periplasm) (NO3R2bpp), EC 1.7.99.4
   Menaquinol 8 [cytosol] + Nitrate [periplasm] -> H2O [periplasm] + Menaquinone 8 [cytosol] + Nitrite [periplasm]
   Genes: k141_51_8

11. Nitric oxide dioxygenase (NODOx), EC 1.14.12.17
   Nicotinamide adenine dinucleotide - reduced + 2 Nitric oxide + 2 O2 -> H+ + Nicotinamide adenine dinucleotide + 2 Nitrate  (cytosol)
   Genes: k141_195_23

12. Ferredoxin-nitrate reductase (NAR_syn), EC 1.7.7.2
   2 Reduced ferredoxin + 2 H+ + Nitrate -> 2 Oxidized ferredoxin + H2O + Nitrite  (cytosol)
   Genes: k141_93_51

13. Nitrate reductase (NADH) (NITR), EC 1.7.1.1, 1.7.1.2
   H+ + Nicotinamide adenine dinucleotide - reduced + Nitrate -> H2O + Nicotinamide adenine dinucleotide + Nitrite  (cytosol)
   Genes: k141_196_16

14. Nitrate reductase (Cytochrome c) periplasmic (NO3R3pp)
   2 Ferrocytochrome C [cytosol] + 4 H+ [cytosol] + Nitrate [cytosol] -> 2 Ferricytochrome c [cytosol] + H2O [cytosol] + 2 H+ [periplasm] + Nitrite [cytosol]
   Genes: (k141_225_11 and k141_225_13 and k141_225_15) or (k141_225_11 and k141_225_13 and k141_225_15 and k141_225_16)

15. Nitric oxide dioxygenase (NODOy), EC 1.14.12.17
   Nicotinamide adenine dinucleotide phosphate - reduced + 2 Nitric oxide + 2 O2 -> H+ + Nicotinamide adenine dinucleotide phosphate + 2 Nitrate  (cytosol)
   Genes: k141_195_23

16. Ureidoglycolate hydrolase (UGLYCH), EC 3.5.1.116, 3.5.3.19
   H2O + 2 H+ + (-)-Ureidoglycolate -> CO2 + Glyoxylate + 2 Ammonium  (cytosol)

Genes: k141_182_8, k141_62_2, k141_222_11, k141_135_26, k141_118_29, k141_93_51, k141_78_63, k141_196_16, k141_51_8, k141_51_6, k141_51_7, k141_225_11, k141_225_13, k141_225_15, k141_225_16, k141_195_23, k141_135_17, k141_182_217, k141_225_6, k141_61_1